A KEGG organism pathway
Organism: Bacillus cereus F837/76 (Prokaryotes > Bacteria > Bacilli > Bacillus)
Derived from the reference map by orthology, which does not show that the pathway is active here.

Reaction sequence 1:
1) GTP => 2,5-Diamino-6-(5-phospho-D-ribosylamino)pyrimidin-4(3H)-one. GTP + 4 H2O <=> Formate + 2,5-Diamino-6-(5-phospho-D-ribosylamino)pyrimidin-4(3H)-one + 2 Orthophosphate (R00425, EC 3.5.4.25). Catalysed by 3,4-dihydroxy 2-butanone 4-phosphate synthase / GTP cyclohydrolase II: bcf_20455.
2) 2,5-Diamino-6-(5-phospho-D-ribosylamino)pyrimidin-4(3H)-one => 5-Amino-6-(5'-phosphoribosylamino)uracil. 2,5-Diamino-6-(5-phospho-D-ribosylamino)pyrimidin-4(3H)-one + H2O <=> 5-Amino-6-(5'-phosphoribosylamino)uracil + Ammonia (R03459, EC 3.5.4.26). Catalysed by diaminohydroxyphosphoribosylaminopyrimidine deaminase / 5-amino-6-(5-phosphoribosylamino)uracil reductase: bcf_20445.
3) 5-Amino-6-(5'-phosphoribosylamino)uracil => 5-Amino-6-(5'-phospho-D-ribitylamino)uracil. 5-Amino-6-(5'-phospho-D-ribitylamino)uracil + NADP+ <=> 5-Amino-6-(5'-phosphoribosylamino)uracil + NADPH + H+ (R03458, EC 1.1.1.193). Catalysed by diaminohydroxyphosphoribosylaminopyrimidine deaminase / 5-amino-6-(5-phosphoribosylamino)uracil reductase: bcf_20445.
4) 5-Amino-6-(5'-phospho-D-ribitylamino)uracil => 5-Amino-6-(1-D-ribitylamino)uracil. 5-Amino-6-(5'-phospho-D-ribitylamino)uracil + H2O <=> 5-Amino-6-(1-D-ribitylamino)uracil + Orthophosphate (R07280, EC 3.1.3.104). Catalysed by 5-amino-6-(5-phospho-D-ribitylamino)uracil phosphatase: bcf_05865.
5) New starting compound: D-Ribulose 5-phosphate => L-3,4-Dihydroxybutan-2-one 4-phosphate. D-Ribulose 5-phosphate <=> L-3,4-Dihydroxybutan-2-one 4-phosphate + Formate (R07281, EC 4.1.99.12). Catalysed by 3,4-dihydroxy 2-butanone 4-phosphate synthase / GTP cyclohydrolase II: bcf_20455.
6) 5-Amino-6-(1-D-ribitylamino)uracil + L-3,4-Dihydroxybutan-2-one 4-phosphate => 6,7-Dimethyl-8-(D-ribityl)lumazine. 5-Amino-6-(1-D-ribitylamino)uracil + L-3,4-Dihydroxybutan-2-one 4-phosphate <=> 6,7-Dimethyl-8-(D-ribityl)lumazine + 2 H2O + Orthophosphate (R04457, EC 2.5.1.78). Catalysed by 6,7-dimethyl-8-ribityllumazine synthase: bcf_20460.
7) 6,7-Dimethyl-8-(D-ribityl)lumazine => Riboflavin. 2 6,7-Dimethyl-8-(D-ribityl)lumazine <=> Riboflavin + 5-Amino-6-(1-D-ribitylamino)uracil (R00066, EC 2.5.1.9). Catalysed by riboflavin synthase: bcf_20450.
8) Riboflavin => FMN. ATP + Riboflavin <=> ADP + FMN (R00549, EC 2.7.1.26). Catalysed by riboflavin kinase / FMN adenylyltransferase: bcf_10180, bcf_18905.
9) FMN => FAD. ATP + FMN <=> Diphosphate + FAD (R00161, EC 2.7.7.2). Catalysed by riboflavin kinase / FMN adenylyltransferase: bcf_10180, bcf_18905.

Further reactions:
FMN => Reduced FMN. Reduced FMN + NADP+ <=> FMN + NADPH + H+ (R05706, EC 1.5.1.38). Catalysed by FMN reductase (NADPH): bcf_08155.
Dimethylallyl diphosphate => Dimethylallyl phosphate. Dimethylallyl diphosphate + H2O <=> Dimethylallyl phosphate + Orthophosphate (R12896, EC 3.6.1.-). Catalysed by ADP-ribose diphosphatase: bcf_20370.
Prenol => Dimethylallyl phosphate. Prenol + ATP <=> Dimethylallyl phosphate + ADP (R12897, EC 2.7.1.-). Catalysed by hydroxyethylthiazole kinase: bcf_02125.

The pathway described above: Riboflavin metabolism - Bacillus cereus F837/76
KEGG pathway bcf00740
Class: Metabolism > Metabolism of cofactors and vitamins

Modules complete in this genome:
Riboflavin biosynthesis, plants and bacteria, GTP => riboflavin/FMN/FAD (M00125)
